A KEGG organism pathway
Organism: Kosakonia oryzendophytica (Prokaryotes > Bacteria > Enterobacteria > Kosakonia)
Projected from a reference pathway through KEGG orthologs, so not all of it need apply to this organism.
Only part of this genome's gene assignments is listed here. (part 2 of 3)

Reaction sequence 14 (genes listed for only part of it):
2. 3-Methyl-2-oxobutanoic acid <=> 2-Dehydropantoate. 5,10-Methylenetetrahydrofolate + 3-Methyl-2-oxobutanoic acid + H2O <=> Tetrahydrofolate + 2-Dehydropantoate (R01226, EC 2.1.2.11). Catalysed by 3-methyl-2-oxobutanoate hydroxymethyltransferase: panB (O9K67_20460).
3. 2-Dehydropantoate <=> (R)-Pantoate. Reaction R02472.
4. New starting compound: L-Aspartate <=> beta-Alanine. L-Aspartate <=> beta-Alanine + CO2 (R00489, EC 4.1.1.11). Catalysed by aspartate 1-decarboxylase: panD (O9K67_20470).
5. (R)-Pantoate + beta-Alanine <=> Pantothenate. ATP + (R)-Pantoate + beta-Alanine <=> AMP + Diphosphate + Pantothenate (R02473, EC 6.3.2.1). Catalysed by pantoate--beta-alanine ligase: panC (O9K67_20465).

Reaction sequence 15:
1. 3-Methyl-2-oxobutanoic acid + Acetyl-CoA <=> alpha-Isopropylmalate. alpha-Isopropylmalate + CoA <=> Acetyl-CoA + 3-Methyl-2-oxobutanoic acid + H2O (R01213, EC 2.3.3.13). Catalysed by 2-isopropylmalate synthase: leuA (O9K67_17685), leuA (O9K67_20740).
2. alpha-Isopropylmalate <=> (2R,3S)-3-Isopropylmalate. alpha-Isopropylmalate <=> 2-Isopropylmaleate + H2O (R03968, EC 4.2.1.33). Catalysed by 3-isopropylmalate/(R)-2-methylmalate dehydratase large subunit: leuC (O9K67_20750); 3-isopropylmalate/(R)-2-methylmalate dehydratase small subunit: leuD (O9K67_20755). Then: (2R,3S)-3-Isopropylmalate <=> 2-Isopropylmaleate + H2O (R04001, EC 4.2.1.33). Catalysed by 3-isopropylmalate/(R)-2-methylmalate dehydratase large subunit: leuC; 3-isopropylmalate/(R)-2-methylmalate dehydratase small subunit: leuD.
3. (2R,3S)-3-Isopropylmalate => 4-Methyl-2-oxopentanoate. (2R,3S)-3-Isopropylmalate + NAD+ <=> (2S)-2-Isopropyl-3-oxosuccinate + NADH + H+ (R04426, EC 1.1.1.85). Catalysed by 3-isopropylmalate dehydrogenase: leuB (O9K67_20745). Then: 4-Methyl-2-oxopentanoate + CO2 <=> (2S)-2-Isopropyl-3-oxosuccinate (R01652). Non-enzymatic.

Reaction sequence 16:
1. Chorismate <=> Prephenate (R01715, EC 5.4.99.5). Catalysed by chorismate mutase: O9K67_09445; chorismate mutase / prephenate dehydratase: pheA (O9K67_06275); chorismate mutase / prephenate dehydrogenase: tyrA (O9K67_06265).
2. Prephenate <=> Phenylpyruvate. Prephenate <=> Phenylpyruvate + H2O + CO2 (R01373, EC 4.2.1.51). Catalysed by chorismate mutase / prephenate dehydratase: pheA.
3. Phenylpyruvate <=> L-Phenylalanine. L-Phenylalanine + 2-Oxoglutarate <=> Phenylpyruvate + L-Glutamate (R00694, EC 2.6.1.1, 2.6.1.57, 2.6.1.9). Catalysed by aspartate aminotransferase: O9K67_16035; histidinol-phosphate aminotransferase: hisC; aromatic-amino-acid transaminase: tyrB (O9K67_22940).

Reaction sequence 17:
1. L-Serine <=> O-Acetyl-L-serine. L-Serine + Acetyl-CoA <=> O-Acetyl-L-serine + CoA (R00586, EC 2.3.1.30). Catalysed by serine O-acetyltransferase: cysE (O9K67_00710).
2. O-Acetyl-L-serine + Hydrogen sulfide <=> L-Cysteine. O-Acetyl-L-serine + Hydrogen sulfide <=> L-Cysteine + Acetate (R00897, EC 2.5.1.47). Catalysed by cysteine synthase: cysK (O9K67_07055).

Reaction sequence 18 (genes listed for only part of it):
1. Dimethylallyl diphosphate + Isopentenyl diphosphate <=> Geranyl diphosphate. Dimethylallyl diphosphate + Isopentenyl diphosphate <=> Diphosphate + Geranyl diphosphate (R01658, EC 2.5.1.1). Catalysed by farnesyl diphosphate synthase: ispA (O9K67_19305).
2. Geranyl diphosphate + Isopentenyl diphosphate <=> trans,trans-Farnesyl diphosphate. Geranyl diphosphate + Isopentenyl diphosphate <=> Diphosphate + trans,trans-Farnesyl diphosphate (R02003, EC 2.5.1.10). Catalysed by farnesyl diphosphate synthase: ispA.
3. trans,trans-Farnesyl diphosphate + Isopentenyl diphosphate <=> Geranylgeranyl diphosphate. Reaction R02061.

Reaction sequence 19 (genes listed for only part of it):
1. L-Aspartate <=> 4-Phospho-L-aspartate. Reaction R00480 (lysC, thrA), as in step 1 of reaction sequence 11.
2. 4-Phospho-L-aspartate <=> L-Aspartate 4-semialdehyde. Reaction R02291 (asd), as in step 2 of reaction sequence 11.
3. L-Aspartate 4-semialdehyde <=> (2S,4S)-4-Hydroxy-2,3,4,5-tetrahydrodipicolinate. Reaction R10147.
4. (2S,4S)-4-Hydroxy-2,3,4,5-tetrahydrodipicolinate <=> 2,3,4,5-Tetrahydrodipicolinate. 2,3,4,5-Tetrahydrodipicolinate + NAD+ + H2O <=> (2S,4S)-4-Hydroxy-2,3,4,5-tetrahydrodipicolinate + NADH + H+ (R04198, EC 1.17.1.8). Catalysed by 4-hydroxy-tetrahydrodipicolinate reductase: dapB (O9K67_20895). Alternatively: 2,3,4,5-Tetrahydrodipicolinate + NADP+ + H2O <=> (2S,4S)-4-Hydroxy-2,3,4,5-tetrahydrodipicolinate + NADPH + H+ (R04199, EC 1.17.1.8). Catalysed by 4-hydroxy-tetrahydrodipicolinate reductase: dapB.
5. 2,3,4,5-Tetrahydrodipicolinate <=> LL-2,6-Diaminoheptanedioate. Reaction R07613.
6. LL-2,6-Diaminoheptanedioate <=> meso-2,6-Diaminoheptanedioate (R02735, EC 5.1.1.7). Catalysed by diaminopimelate epimerase: dapF (O9K67_23625).
7. meso-2,6-Diaminoheptanedioate <=> L-Lysine. meso-2,6-Diaminoheptanedioate <=> L-Lysine + CO2 (R00451, EC 4.1.1.20). Catalysed by diaminopimelate decarboxylase: lysA (O9K67_04540).

Reaction sequence 20 (genes listed for only part of it):
1. Ammonia <=> L-Glutamine. ATP + L-Glutamate + Ammonia <=> ADP + Orthophosphate + L-Glutamine (R00253, EC 6.3.1.2). Catalysed by glutamine synthetase: glnA (O9K67_24275).
2. L-Glutamine <=> Carbamoyl phosphate. 2 ATP + L-Glutamine + HCO3- + H2O <=> 2 ADP + Orthophosphate + L-Glutamate + Carbamoyl phosphate (R00575, EC 6.3.5.5). Catalysed by carbamoyl-phosphate synthase large subunit: carB (O9K67_20885); carbamoyl-phosphate synthase small subunit: carA (O9K67_20890).
3. Carbamoyl phosphate <=> L-Citrulline. Carbamoyl phosphate + L-Ornithine <=> Orthophosphate + L-Citrulline (R01398, EC 2.1.3.3). Catalysed by ornithine carbamoyltransferase: argF (O9K67_21880), argF (O9K67_21900).
4. L-Citrulline <=> N-(L-Arginino)succinate. ATP + L-Citrulline + L-Aspartate <=> AMP + Diphosphate + N-(L-Arginino)succinate (R01954, EC 6.3.4.5). Catalysed by argininosuccinate synthase: argG (O9K67_02975).
5. N-(L-Arginino)succinate <=> L-Arginine. N-(L-Arginino)succinate <=> Fumarate + L-Arginine (R01086, EC 4.3.2.1). Catalysed by argininosuccinate lyase: argH (O9K67_23895).
6. L-Arginine <=> CO2 + Ammonia. Reaction R13308.

Reaction sequence 21 (genes listed for only part of it):
1. D-Glucose 1-phosphate <=> dTDP-glucose. dTTP + D-Glucose 1-phosphate <=> Diphosphate + dTDP-glucose (R02328, EC 2.7.7.24). Catalysed by glucose-1-phosphate thymidylyltransferase: rfbA (O9K67_08640).
2. dTDP-glucose <=> dTDP-4-oxo-6-deoxy-D-glucose. Reaction R06513.
3. dTDP-4-oxo-6-deoxy-D-glucose <=> dTDP-4-dehydro-beta-L-rhamnose (R06514, EC 5.1.3.13). Catalysed by dTDP-4-dehydrorhamnose 3,5-epimerase: rfbC (O9K67_08650).
4. dTDP-4-dehydro-beta-L-rhamnose <=> dTDP-L-rhamnose. dTDP-L-rhamnose + NADP+ <=> dTDP-4-dehydro-beta-L-rhamnose + NADPH + H+ (R02777, EC 1.1.1.133). Catalysed by dTDP-4-dehydrorhamnose reductase: rfbD (O9K67_08645).

Further reactions:
- 3-Oxo-OPC8-CoA <=> OPC6-CoA. OPC6-CoA + Acetyl-CoA <=> CoA + 3-Oxo-OPC8-CoA (R07891, EC 2.3.1.16). Catalysed by acetyl-CoA acyltransferase: fadI (O9K67_07495), fadA (O9K67_23450).
- 3-Oxo-OPC6-CoA <=> OPC4-CoA. OPC4-CoA + Acetyl-CoA <=> CoA + 3-Oxo-OPC6-CoA (R07895, EC 2.3.1.16). Catalysed by acetyl-CoA acyltransferase: fadI, fadA.
- 3-Oxo-OPC4-CoA <=> (+)-7-Isojasmonic acid CoA. (+)-7-Isojasmonic acid CoA + Acetyl-CoA <=> CoA + 3-Oxo-OPC4-CoA (R07899, EC 2.3.1.16). Catalysed by acetyl-CoA acyltransferase: fadI, fadA.
- Acetyl-CoA <=> Acetoacetyl-CoA. 2 Acetyl-CoA <=> CoA + Acetoacetyl-CoA (R00238, EC 2.3.1.16, 2.3.1.9). Catalysed by acetyl-CoA C-acetyltransferase: O9K67_04460, O9K67_18675; acetyl-CoA acyltransferase: fadI, fadA.
- trans-Anhydromevalonate 5-phosphate <=> Isopentenyl phosphate. trans-Anhydromevalonate 5-phosphate <=> Isopentenyl phosphate + CO2 (R12895, EC 4.1.1.126). Catalysed by flavin prenyltransferase: O9K67_04245, O9K67_04810, O9K67_07620.
- 2-Phosphoglycolate <=> Glycolate. 2-Phosphoglycolate + H2O <=> Glycolate + Orthophosphate (R01334, EC 3.1.3.18). Catalysed by phosphoglycolate phosphatase: gph (O9K67_02060).
- Hydrogen peroxide <=> Oxygen. 2 Hydrogen peroxide <=> Oxygen + 2 H2O (R00009, EC 1.11.1.6). Catalysed by catalase: katE (O9K67_14510).
- Glycine <=> L-Serine. 5,10-Methylenetetrahydrofolate + Glycine + H2O <=> Tetrahydrofolate + L-Serine (R00945, EC 2.1.2.1). Catalysed by glycine hydroxymethyltransferase: glyA (O9K67_06510).
- Hydroxypyruvate <=> D-Glycerate. D-Glycerate + NAD+ <=> Hydroxypyruvate + NADH + H+ (R01388, EC 1.1.1.81). Catalysed by glyoxylate/hydroxypyruvate/2-ketogluconate reductase: ghrB (O9K67_00885); glyoxylate/hydroxypyruvate reductase: ghrA (O9K67_15345).
- Hydroxypyruvate <=> D-Glycerate. D-Glycerate + NADP+ <=> Hydroxypyruvate + NADPH + H+ (R01392, EC 1.1.1.79, 1.1.1.81). Catalysed by glyoxylate/hydroxypyruvate/2-ketogluconate reductase: ghrB; glyoxylate/hydroxypyruvate reductase: ghrA.
- Glycine <=> Ammonia. Glycine + Tetrahydrofolate + NAD+ <=> 5,10-Methylenetetrahydrofolate + Ammonia + CO2 + NADH + H+ (R01221, EC 1.4.1.27). Catalysed by glycine cleavage system P protein (glycine dehydrogenase): gcvP (O9K67_04165); dihydrolipoyl dehydrogenase: lpdA (O9K67_20540); glycine cleavage system T protein (aminomethyltransferase): gcvT (O9K67_04155); glycine cleavage system H protein: gcvH (O9K67_04160).
- 3,4-Dihydroxy-L-phenylalanine <=> 4,5-seco-Dopa. 3,4-Dihydroxy-L-phenylalanine + Oxygen <=> 4,5-seco-Dopa (R08836, EC 1.13.11.-). Catalysed by 4,5-DOPA dioxygenase extradiol: ygiD (O9K67_03430).
- D-Fructose 6-phosphate <=> D-Mannose 6-phosphate. D-Mannose 6-phosphate <=> D-Fructose 6-phosphate (R00772, EC 5.3.1.8). Catalysed by mannose-6-phosphate isomerase: manA (O9K67_13705).
- D-Mannose 6-phosphate <=> D-Mannose 1-phosphate (R01818, EC 5.4.2.8). Catalysed by phosphomannomutase: cpsG (O9K67_08600).
- D-Mannose 1-phosphate <=> GDP-mannose. GTP + D-Mannose 1-phosphate <=> Diphosphate + GDP-mannose (R00885, EC 2.7.7.13). Catalysed by mannose-1-phosphate guanylyltransferase: cpsB (O9K67_08595).
- Indoleglycerol phosphate <=> Indole. Indoleglycerol phosphate <=> Indole + D-Glyceraldehyde 3-phosphate (R02340, EC 4.2.1.20). Catalysed by tryptophan synthase alpha chain: trpA; tryptophan synthase beta chain: trpB.
- L-Methionine <=> S-Adenosyl-L-methionine. Orthophosphate + Diphosphate + S-Adenosyl-L-methionine <=> ATP + L-Methionine + H2O (R00177, EC 2.5.1.6). Catalysed by S-adenosylmethionine synthetase: metK (O9K67_04045).
- Prephenate <=> L-Arogenate. Oxaloacetate + L-Arogenate <=> L-Aspartate + Prephenate (R01731, EC 2.6.1.57). Catalysed by aromatic-amino-acid transaminase: tyrB.
- L-Arogenate <=> L-Phenylalanine. L-Arogenate <=> L-Phenylalanine + H2O + CO2 (R00691, EC 4.2.1.51). Catalysed by chorismate mutase / prephenate dehydratase: pheA.
- L-Glutamate + L-Cysteine => gamma-L-Glutamyl-L-cysteine. ATP + L-Glutamate + L-Cysteine <=> ADP + Orthophosphate + gamma-L-Glutamyl-L-cysteine (R00894, EC 6.3.2.2). Catalysed by glutamate---cysteine ligase: gshA (O9K67_05400).
- trans,trans-Farnesyl diphosphate <=> di-trans,poly-cis-Undecaprenyl diphosphate. trans,trans-Farnesyl diphosphate + 8 Isopentenyl diphosphate <=> di-trans,poly-cis-Undecaprenyl diphosphate + 8 Diphosphate (R06447, EC 2.5.1.31). Catalysed by undecaprenyl diphosphate synthase: ispU (O9K67_20305).
- trans,trans-Farnesyl diphosphate <=> all-trans-Octaprenyl diphosphate. trans,trans-Farnesyl diphosphate + 5 Isopentenyl diphosphate <=> all-trans-Octaprenyl diphosphate + 5 Diphosphate (R09248, EC 2.5.1.90). Catalysed by octaprenyl-diphosphate synthase: ispB (O9K67_02905).
- Acyl-carrier protein + Malonyl-CoA <=> Malonyl-[acyl-carrier protein]. Malonyl-CoA + Acyl-carrier protein <=> CoA + Malonyl-[acyl-carrier protein] (R01626, EC 2.3.1.39). Catalysed by [acyl-carrier-protein] S-malonyltransferase: fabD (O9K67_15085).
- Acetyl-CoA <=> Malonyl-CoA. ATP + Acetyl-CoA + HCO3- <=> ADP + Orthophosphate + Malonyl-CoA (R00742, EC 6.4.1.2). Catalysed by acetyl-CoA carboxylase carboxyl transferase subunit alpha: accA (O9K67_20250); acetyl-CoA carboxylase carboxyl transferase subunit beta: accD (O9K67_07595).
- Acetate <=> Acetyl-CoA. ATP + Acetate + CoA <=> AMP + Diphosphate + Acetyl-CoA (R00235, EC 6.2.1.1). Catalysed by acetyl-CoA synthetase: acs (O9K67_22720).
- Propanoyl-CoA + Acetyl-CoA <=> 2-Methylacetoacetyl-CoA. Propanoyl-CoA + Acetyl-CoA <=> CoA + 2-Methylacetoacetyl-CoA (R00927, EC 2.3.1.16). Catalysed by acetyl-CoA acyltransferase: fadI, fadA.
- cis-beta-D-Glucosyl-2-hydroxycinnamate <=> cis-2-Hydroxycinnamate. cis-beta-D-Glucosyl-2-hydroxycinnamate + H2O <=> cis-2-Hydroxycinnamate + D-Glucose (R04998, EC 3.2.1.21). Catalysed by beta-glucosidase: bglX (O9K67_08340).
- Acetaldehyde <=> Acetate. Acetaldehyde + NADP+ + H2O <=> Acetate + NADPH + H+ (R00711, EC 1.2.1.-). Catalysed by aldehyde dehydrogenase: O9K67_00770, O9K67_10965.
- Malonyl-CoA <=> Dodecanoyl-[acyl-carrier protein]. Malonyl-CoA + Acetyl-CoA <=> Dodecanoyl-[acyl-carrier protein] (R11671). Catalysed by 3-oxoacyl-[acyl-carrier protein] reductase: O9K67_01580, O9K67_09735; enoyl-[acyl-carrier protein] reductase I: fabI (O9K67_11715); [acyl-carrier-protein] S-malonyltransferase: fabD.
- L-Aspartate <=> Oxaloacetate. L-Aspartate + 2-Oxoglutarate <=> Oxaloacetate + L-Glutamate (R00355, EC 2.6.1.1). Catalysed by aspartate aminotransferase: O9K67_16035.
- Oxaloacetate <=> Phosphoenolpyruvate. ATP + Oxaloacetate <=> ADP + Phosphoenolpyruvate + CO2 (R00341, EC 4.1.1.49). Catalysed by phosphoenolpyruvate carboxykinase (ATP): pckA (O9K67_01975).
- Pyruvate <=> Phosphoenolpyruvate. ATP + Pyruvate + H2O <=> AMP + Phosphoenolpyruvate + Orthophosphate (R00199, EC 2.7.9.2). Catalysed by pyruvate, water dikinase: ppsA (O9K67_14355).
- Pyruvate <=> Phosphoenolpyruvate. ATP + Pyruvate <=> ADP + Phosphoenolpyruvate (R00200, EC 2.7.1.40). Catalysed by pyruvate kinase: pyk (O9K67_10365), pykF (O9K67_13955).
- Pyruvate <=> Acetyl-CoA. Pyruvate + CoA + NAD+ <=> Acetyl-CoA + CO2 + NADH + H+ (R00209, EC 1.2.1.104). Catalysed by pyruvate dehydrogenase E1 component: aceE (O9K67_20550); dihydrolipoyl dehydrogenase: lpdA; pyruvate dehydrogenase E2 component (dihydrolipoyllysine-residue acetyltransferase): aceF (O9K67_20545).
- Pyruvate <=> Acetyl-CoA. 2 Reduced ferredoxin + Acetyl-CoA + CO2 + 2 H+ <=> 2 Oxidized ferredoxin + Pyruvate + CoA (R01196, EC 1.2.7.1). Catalysed by pyruvate-ferredoxin/flavodoxin oxidoreductase: nifJ (O9K67_11850), nifJ (O9K67_12960).
- 4-Coumarate <=> 4-Hydroxystyrene. 4-Coumarate <=> 4-Hydroxystyrene + CO2 (R02952, EC 4.1.1.102). Catalysed by flavin prenyltransferase: O9K67_04245, O9K67_04810, O9K67_07620.
- Sinapyl alcohol <=> Syringyl lignin (R03919, EC 1.11.1.21). Catalysed by catalase-peroxidase: katG (O9K67_11040).
- L-Tyrosine <=> 3-(4-Hydroxyphenyl)pyruvate. L-Tyrosine + 2-Oxoglutarate <=> 3-(4-Hydroxyphenyl)pyruvate + L-Glutamate (R00734, EC 2.6.1.1, 2.6.1.57, 2.6.1.9). Catalysed by aspartate aminotransferase: O9K67_16035; histidinol-phosphate aminotransferase: hisC; aromatic-amino-acid transaminase: tyrB.
- Coniferyl alcohol <=> Guaiacyl lignin (R02596, EC 1.11.1.21). Catalysed by catalase-peroxidase: katG.
- 4-Coumaryl alcohol <=> p-Hydroxyphenyl lignin (R04007, EC 1.11.1.21). Catalysed by catalase-peroxidase: katG.
- Dimethylallyl diphosphate <=> tRNA containing 6-isopentenyladenosine. Dimethylallyl diphosphate + tRNA adenine <=> Diphosphate + tRNA containing 6-isopentenyladenosine (R01122, EC 2.5.1.75). Catalysed by tRNA dimethylallyltransferase: miaA (O9K67_22335).
- Dimethylallyl diphosphate <=> 1-Hydroxy-2-methyl-2-butenyl 4-diphosphate. Dimethylallyl diphosphate + 2 Oxidized ferredoxin + H2O <=> 1-Hydroxy-2-methyl-2-butenyl 4-diphosphate + 2 Reduced ferredoxin + 2 H+ (R08210, EC 1.17.7.4). Catalysed by 4-hydroxy-3-methylbut-2-en-1-yl diphosphate reductase: ispH.
- Menaquinone <=> Menaquinol. Menaquinone + H+ + NADH <=> Menaquinol + NAD+ (R02964, EC 1.6.5.2). Catalysed by NAD(P)H dehydrogenase (quinone): O9K67_05050, O9K67_21460; NAD(P)H dehydrogenase (quinone): wrbA (O9K67_15490), O9K67_21575; NAD(P)H dehydrogenase (quinone): O9K67_22135.
- Isochorismate <=> (2S,3S)-2,3-Dihydro-2,3-dihydroxybenzoate. Isochorismate + H2O <=> (2S,3S)-2,3-Dihydro-2,3-dihydroxybenzoate + Pyruvate (R03037, EC 3.3.2.1). Catalysed by bifunctional isochorismate lyase / aryl carrier protein: O9K67_18185.
- (2S,3S)-2,3-Dihydro-2,3-dihydroxybenzoate <=> 2,3-Dihydroxybenzoate. (2S,3S)-2,3-Dihydro-2,3-dihydroxybenzoate + NAD+ <=> 2,3-Dihydroxybenzoate + NADH + H+ (R01505, EC 1.3.1.28). Catalysed by 2,3-dihydro-2,3-dihydroxybenzoate dehydrogenase: entA (O9K67_18180).
- 2,3-Dihydroxybenzoate <=> Enterochelin. 6 ATP + 3 2,3-Dihydroxybenzoate + 3 L-Serine <=> Enterochelin + 6 AMP + 6 Diphosphate (R07644, EC 6.3.2.14). Catalysed by bifunctional isochorismate lyase / aryl carrier protein: O9K67_18185; enterobactin synthetase component D / holo-[acyl-carrier protein] synthase: O9K67_03855, entD (O9K67_18255); 2,3-dihydroxybenzoate---[aryl-carrier protein] ligase: entE (O9K67_18190); L-serine---[L-seryl-carrier protein] ligase: entF (O9K67_18235).
- Phylloquinol <=> Phylloquinone. Phylloquinone + NADH + H+ <=> Phylloquinol + NAD+ (R03816, EC 1.6.5.2). Catalysed by NAD(P)H dehydrogenase (quinone): O9K67_05050, O9K67_21460; NAD(P)H dehydrogenase (quinone): wrbA, O9K67_21575; NAD(P)H dehydrogenase (quinone): O9K67_22135.
- (S)-2-Acetolactate <=> (R)-Acetoin. (S)-2-Acetolactate <=> (R)-Acetoin + CO2 (R02948, EC 4.1.1.5). Catalysed by acetolactate decarboxylase: budA (O9K67_03830).
- Diacetyl <=> (S)-Acetoin. Diacetyl + NADH + H+ <=> (S)-Acetoin + NAD+ (R09078, EC 1.1.1.304). Catalysed by meso-butanediol dehydrogenase / (S,S)-butanediol dehydrogenase / diacetyl reductase: O9K67_03840.
- L-Valine <=> 3-Methyl-2-oxobutanoic acid. L-Valine + Pyruvate <=> 3-Methyl-2-oxobutanoic acid + L-Alanine (R01215, EC 2.6.1.66). Catalysed by valine--pyruvate aminotransferase: avtA (O9K67_00780); alanine-synthesizing transaminase: alaA (O9K67_07770).
- 2-Oxoglutarate <=> Succinyl-CoA. 2-Oxoglutarate + CoA + NAD+ <=> Succinyl-CoA + CO2 + NADH + H+ (R08549, EC 1.2.1.105). Catalysed by 2-oxoglutarate dehydrogenase E1 component: sucA (O9K67_17195); dihydrolipoyl dehydrogenase: lpdA; 2-oxoglutarate dehydrogenase E2 component (dihydrolipoamide succinyltransferase): odhB (O9K67_17190).
- L-Glutamate <=> 2-Oxoglutarate. 2 L-Glutamate + NADP+ <=> L-Glutamine + 2-Oxoglutarate + NADPH + H+ (R00114, EC 1.4.1.13). Catalysed by glutamate synthase (NADPH) large chain: gltB (O9K67_02780); glutamate synthase (NADPH) small chain: O9K67_02775.
- L-Glutamate <=> L-Glutamyl 5-phosphate. ATP + L-Glutamate <=> ADP + L-Glutamyl 5-phosphate (R00239, EC 2.7.2.11). Catalysed by glutamate 5-kinase: proB (O9K67_19770).
- L-Glutamate <=> N-Acetyl-L-glutamate. Acetyl-CoA + L-Glutamate <=> CoA + N-Acetyl-L-glutamate (R00259, EC 2.3.1.1). Catalysed by amino-acid N-acetyltransferase: argA (O9K67_04670).
- Uroporphyrinogen I <=> Coproporphyrinogen I. Uroporphyrinogen I <=> Coproporphyrinogen I + 4 CO2 (R04972, EC 4.1.1.37). Catalysed by uroporphyrinogen decarboxylase: hemE.
- Heme <=> Heme O. Heme + H2O + trans,trans-Farnesyl diphosphate <=> Heme O + Diphosphate (R07411, EC 2.5.1.141). Catalysed by heme o synthase: cyoE (O9K67_19270).
- 3-Phospho-D-glycerate <=> 3-Phospho-D-glyceroyl phosphate. ATP + 3-Phospho-D-glycerate <=> ADP + 3-Phospho-D-glyceroyl phosphate (R01512, EC 2.7.2.3). Catalysed by phosphoglycerate kinase: pgk (O9K67_04080).
- 3-Phospho-D-glycerate <=> 3-Phosphonooxypyruvate. 3-Phospho-D-glycerate + NAD+ <=> 3-Phosphonooxypyruvate + NADH + H+ (R01513, EC 1.1.1.95). Catalysed by D-3-phosphoglycerate dehydrogenase / 2-oxoglutarate reductase: serA (O9K67_04115).
- L-Serine <=> Pyruvate. L-Serine <=> Pyruvate + Ammonia (R00220, EC 4.3.1.19). Catalysed by threonine dehydratase: ilvA (O9K67_23780).
- L-Serine <=> O-Phospho-L-serine. O-Phospho-L-serine + H2O <=> L-Serine + Orthophosphate (R00582, EC 3.1.3.3). Catalysed by phosphoserine phosphatase: serB (O9K67_21095).
- O-Phospho-L-serine <=> 3-Phosphonooxypyruvate. O-Phospho-L-serine + 2-Oxoglutarate <=> 3-Phosphonooxypyruvate + L-Glutamate (R04173, EC 2.6.1.52). Catalysed by phosphoserine aminotransferase: serC (O9K67_16140).
- L-Cystathionine <=> L-Cysteine. L-Cystathionine + H2O <=> L-Cysteine + Ammonia + 2-Oxobutanoate (R01001, EC 4.4.1.1). Catalysed by cystathionine gamma-lyase: O9K67_04435.
- L-Cystathionine <=> L-Homocysteine. L-Cystathionine + H2O <=> L-Homocysteine + Ammonia + Pyruvate (R01286, EC 4.4.1.13). Catalysed by cysteine-S-conjugate beta-lyase: metC (O9K67_03650).
- L-Homocysteine <=> L-Methionine. 5-Methyltetrahydrofolate + L-Homocysteine <=> Tetrahydrofolate + L-Methionine (R00946, EC 2.1.1.13). Catalysed by 5-methyltetrahydrofolate--homocysteine methyltransferase: metH (O9K67_23155).
- 2-(2'-Methylthio)ethylmalic acid <=> 3-(2'-Methylthio)ethylmalic acid (R08620, EC 4.2.1.170). Catalysed by 3-isopropylmalate/(R)-2-methylmalate dehydratase large subunit: leuC.
- 2-Oxo-5-methylthiopentanoic acid <=> Homomethionine. 2-Oxo-5-methylthiopentanoic acid + L-Amino acid <=> Homomethionine + 2-Oxo acid (R08622, EC 2.6.1.-). Catalysed by branched-chain amino acid aminotransferase: ilvE.
- L-Homocysteine <=> L-Methionine. 5-Methyltetrahydropteroyltri-L-glutamate + L-Homocysteine <=> Tetrahydropteroyltri-L-glutamate + L-Methionine (R04405, EC 2.1.1.14). Catalysed by 5-methyltetrahydropteroyltriglutamate--homocysteine methyltransferase: metE (O9K67_23535).
- L-Homocysteine <=> L-Methionine. S-Methyl-L-methionine + L-Homocysteine <=> 2 L-Methionine (R11063, EC 2.1.1.10). Catalysed by homocysteine S-methyltransferase: mmuM (O9K67_21635).
- D-Glycerate <=> 2-Phospho-D-glycerate. D-Glycerate + ATP <=> 2-Phospho-D-glycerate + ADP (R08572, EC 2.7.1.165). Catalysed by glycerate 2-kinase: O9K67_19990.
- 2-Phospho-D-glycerate <=> Phosphoenolpyruvate. 2-Phospho-D-glycerate <=> Phosphoenolpyruvate + H2O (R00658, EC 4.2.1.11). Catalysed by enolase 1/2/3: eno (O9K67_19960).
- 2-Phospho-D-glycerate <=> 3-Phospho-D-glycerate (R01518, EC 5.4.2.11, 5.4.2.12). Catalysed by 2,3-bisphosphoglycerate-dependent phosphoglycerate mutase: gpmA (O9K67_17070); 2,3-bisphosphoglycerate-independent phosphoglycerate mutase: gpmM (O9K67_00685); 2,3-bisphosphoglycerate-dependent phosphoglycerate mutase: gpmB (O9K67_21060).
- Ammonia <=> Carbamoyl phosphate. ATP + Ammonia + HCO3- <=> ADP + Carbamoyl phosphate + H2O (R00150, EC 2.7.2.2). Catalysed by carbamate kinase: arcC (O9K67_21895).
- Ammonia <=> L-Glutamine. L-Glutamine + H2O <=> L-Glutamate + Ammonia (R00256, EC 3.5.1.2, 6.3.5.5). Catalysed by glutaminase: glsB (O9K67_13120); carbamoyl-phosphate synthase large subunit: carB; carbamoyl-phosphate synthase small subunit: carA.
- L-Proline <=> (S)-1-Pyrroline-5-carboxylate. L-Proline + NAD+ <=> (S)-1-Pyrroline-5-carboxylate + NADH + H+ (R01248, EC 1.5.1.2). Catalysed by pyrroline-5-carboxylate reductase: proC (O9K67_19490).
- L-Proline <=> (S)-1-Pyrroline-5-carboxylate. L-Proline + NADP+ <=> (S)-1-Pyrroline-5-carboxylate + NADPH + H+ (R01251, EC 1.5.1.2). Catalysed by pyrroline-5-carboxylate reductase: proC.
- L-Proline <=> (S)-1-Pyrroline-5-carboxylate. L-Proline + Quinone <=> (S)-1-Pyrroline-5-carboxylate + Hydroquinone (R01253, EC 1.5.5.2). Catalysed by RHH-type transcriptional regulator, proline utilization regulon repressor / proline dehydrogenase / delta 1-pyrroline-5-carboxylate dehydrogenase: putA (O9K67_15405).
- ATP + Glycerol <=> ADP + sn-Glycerol 3-phosphate (R00847, EC 2.7.1.30). Catalysed by glycerol kinase: glpK (O9K67_24005).
- CDP-diacylglycerol <=> Phosphatidylserine. CDP-diacylglycerol + L-Serine <=> CMP + Phosphatidylserine (R01800, EC 2.7.8.8). Catalysed by CDP-diacylglycerol---serine O-phosphatidyltransferase: pssA (O9K67_06345).
- Phosphatidylserine <=> Phosphatidylethanolamine. Phosphatidylserine <=> Phosphatidylethanolamine + CO2 (R02055, EC 4.1.1.65). Catalysed by phosphatidylserine decarboxylase: asd (O9K67_22390).
- Phosphatidate <=> CDP-diacylglycerol. CTP + Phosphatidate <=> Diphosphate + CDP-diacylglycerol (R01799, EC 2.7.7.41). Catalysed by phosphatidate cytidylyltransferase: cdsA (O9K67_20300).
- 1,2-Diacyl-sn-glycerol <=> Phosphatidate. ATP + 1,2-Diacyl-sn-glycerol <=> ADP + Phosphatidate (R02240, EC 2.7.1.107). Catalysed by diacylglycerol kinase (ATP): O9K67_23010.
- Phosphatidylcholine <=> (9Z,12Z,15Z)-Octadecatrienoic acid. Phosphatidylcholine + H2O <=> 1-Acyl-sn-glycero-3-phosphocholine + (9Z,12Z,15Z)-Octadecatrienoic acid (R07859, EC 3.1.1.4). Catalysed by phospholipase A1/A2: pldA (O9K67_23575).
- Phosphatidylcholine <=> (9Z,12Z,15Z)-Octadecatrienoic acid. Phosphatidylcholine + H2O <=> 2-Acyl-sn-glycero-3-phosphocholine + (9Z,12Z,15Z)-Octadecatrienoic acid (R07860, EC 3.1.1.32). Catalysed by phospholipase A1/A2: pldA.
- ADP <=> ATP. ATP + NDP <=> ADP + Nucleoside triphosphate (R00331, EC 2.7.4.6). Catalysed by nucleoside-diphosphate kinase: ndk (O9K67_06640).
- L-Glutamate 5-semialdehyde <=> L-Glutamyl 5-phosphate. L-Glutamate 5-semialdehyde + Orthophosphate + NADP+ <=> L-Glutamyl 5-phosphate + NADPH + H+ (R03313, EC 1.2.1.41). Catalysed by glutamate-5-semialdehyde dehydrogenase: proA (O9K67_19765).
- N-Acetyl-L-glutamate 5-semialdehyde <=> N-Acetyl-L-glutamate 5-phosphate. N-Acetyl-L-glutamate 5-semialdehyde + Orthophosphate + NADP+ <=> N-Acetyl-L-glutamate 5-phosphate + NADPH + H+ (R03443, EC 1.2.1.38). Catalysed by N-acetyl-gamma-glutamyl-phosphate reductase: argC (O9K67_18060), argC (O9K67_23905).
- S-Adenosylmethioninamine + Putrescine <=> Spermidine. S-Adenosylmethioninamine + Putrescine <=> 5'-Methylthioadenosine + Spermidine (R01920, EC 2.5.1.16). Catalysed by spermidine synthase: speE (O9K67_20515).

Name of this pathway: Biosynthesis of secondary metabolites - Kosakonia oryzendophytica
KEGG pathway koo01110
